EColiGenomeScale (ECGS) (klamt-lab/CommModelPy): Transport, Inner Membrane (part 2 of 2)
Organism: an organism or community that the file does not name
321 reactions.
The model file names no subsystems; reactions are grouped by the subsystem or pathway that their identifiers have in BiGG, VMH, KEGG or MetaCyc, so a group may be only a fragment of its pathway.

reaction | equation | compartment | EC | gene rule | PMID
INSt2pp: Inosine transport in via proton symport | H+ [periplasm] + Inosine [periplasm] → H+ [cytosol] + Inosine [cytosol] | several | - | - | -
ISETACabcpp: Isethionate transport via ABC system | ATP [cytosol] + H2O [cytosol] + Isethionicacid [periplasm] → ADP [cytosol] + H+ [cytosol] + Isethionicacid [cytosol] + Phosphate [cytosol] | several | - | - | -
K2L4Aabcpp: KDO(2)-lipid IV A transport via ABC system | ATP [cytosol] + H2O [cytosol] + KDO(2)-lipidIV(A) [cytosol] → ADP [cytosol] + H+ [cytosol] + Phosphate [cytosol] + KDO(2)-lipidIV(A) [periplasm] | several | - | - | -
LALADGLUtpp: L-alanyl-D-glutamate transport in via proton symport | L-alanine-D-glutamate [periplasm] + H+ [periplasm] → L-alanine-D-glutamate [cytosol] + H+ [cytosol] | several | - | - | -
LALALGLUtpp: L-alanyl-L-glutamate transport in via proton symport | L-alanine-L-glutamate [periplasm] + H+ [periplasm] → L-alanine-L-glutamate [cytosol] + H+ [cytosol] | several | - | - | -
LEUabcpp: L-leucine transport via ABC system | ATP [cytosol] + H2O [cytosol] + L-Leucine [periplasm] → ADP [cytosol] + H+ [cytosol] + L-Leucine [cytosol] + Phosphate [cytosol] | several | - | - | -
LEUt2rpp: L-leucine reversible transport via proton symport | H+ [periplasm] + L-Leucine [periplasm] ⇌ H+ [cytosol] + L-Leucine [cytosol] | several | - | - | -
LIPOt2pp: Lipoate transport via proton symport | H+ [periplasm] + Lipoate [periplasm] → H+ [cytosol] + Lipoate [cytosol] | several | - | - | -
LYXt2pp: L-Lyxose transport via proton symport | H+ [periplasm] + L-Lyxose [periplasm] → H+ [cytosol] + L-Lyxose [cytosol] | several | - | - | -
MALDt2_2pp: D-Malate transport via proton symport (2 H) | 2 H+ [periplasm] + D-Malate [periplasm] → 2 H+ [cytosol] + D-Malate [cytosol] | several | - | - | -
MALTHXabcpp: Maltohexaose transport via ABC system | ATP [cytosol] + H2O [cytosol] + Maltohexaose [periplasm] → ADP [cytosol] + H+ [cytosol] + Maltohexaose [cytosol] + Phosphate [cytosol] | several | - | - | -
MALTPTabcpp: Maltopentaose transport via ABC system | ATP [cytosol] + H2O [cytosol] + Maltopentaose [periplasm] → ADP [cytosol] + H+ [cytosol] + Maltopentaose [cytosol] + Phosphate [cytosol] | several | - | - | -
MALTTRabcpp: Maltotriose transport via ABC system | ATP [cytosol] + H2O [cytosol] + Maltotriose [periplasm] → ADP [cytosol] + H+ [cytosol] + Maltotriose [cytosol] + Phosphate [cytosol] | several | 3.6.3 | - | -
MALTTTRabcpp: Maltotetraose transport via ABC system | ATP [cytosol] + H2O [cytosol] + Maltotetraose [periplasm] → ADP [cytosol] + H+ [cytosol] + Maltotetraose [cytosol] + Phosphate [cytosol] | several | 3.6.3 | - | -
MALTabcpp: Maltose transport via ABC system | ATP [cytosol] + H2O [cytosol] + Maltose [periplasm] → ADP [cytosol] + H+ [cytosol] + Maltose [cytosol] + Phosphate [cytosol] | several | 3.6.3.19 | - | -
MALTptspp: Maltose transport via PEP:Pyr PTS | Phosphoenolpyruvate [cytosol] + Maltose [periplasm] → Maltose6#-phosphate [cytosol] + Pyruvate [cytosol] | several | - | - | -
MAN6Pt6_2pp: Mannose-6-phosphate transport via phosphate antiport | 2 Phosphate [cytosol] + D-Mannose6-phosphate [periplasm] → D-Mannose6-phosphate [cytosol] + 2 Phosphate [periplasm] | several | - | - | -
MANGLYCptspp: 2-O-alpha-mannosyl-D-glycerate transport via PEP:Pyr PTS | Phosphoenolpyruvate [cytosol] + 2(alpha-D-Mannosyl)-D-glycerate [periplasm] → 2(alpha-D-Mannosyl-6-phosphate)-D-glycerate [cytosol] + Pyruvate [cytosol] | several | - | - | -
MANptspp: D-mannose transport via PEP:Pyr PTS | Phosphoenolpyruvate [cytosol] + D-Mannose [periplasm] → D-Mannose6-phosphate [cytosol] + Pyruvate [cytosol] | several | - | - | -
MEOHtrpp: Methanol reversible transport via diffusion | Methanol [periplasm] ⇌ Methanol [cytosol] | several | - | - | -
METDabcpp: D-methionine transport via ABC system | ATP [cytosol] + H2O [cytosol] + D-Methionine [periplasm] → ADP [cytosol] + H+ [cytosol] + D-Methionine [cytosol] + Phosphate [cytosol] | several | - | - | -
METSOX1abcpp: L-methionine S-oxide transport via ABC system | ATP [cytosol] + H2O [cytosol] + L-MethionineSulfoxide [periplasm] → ADP [cytosol] + H+ [cytosol] + L-MethionineSulfoxide [cytosol] + Phosphate [cytosol] | several | - | - | -
METSOX2abcpp: L-methionine R-oxide transport via ABC system | ATP [cytosol] + H2O [cytosol] + L-methionine-R-sulfoxide [periplasm] → ADP [cytosol] + H+ [cytosol] + L-methionine-R-sulfoxide [cytosol] + Phosphate [cytosol] | several | - | - | -
METabcpp: L-methionine transport via ABC system | ATP [cytosol] + H2O [cytosol] + L-Methionine [periplasm] → ADP [cytosol] + H+ [cytosol] + L-Methionine [cytosol] + Phosphate [cytosol] | several | - | - | -
MMETt2pp: S-methylmethionine permease | H+ [periplasm] + S-Methyl-L-methionine [periplasm] → H+ [cytosol] + S-Methyl-L-methionine [cytosol] | several | - | - | -
MNLptspp: Mannitol transport via PEP:Pyr PTS | Phosphoenolpyruvate [cytosol] + D-Mannitol [periplasm] → D-Mannitol1-phosphate [cytosol] + Pyruvate [cytosol] | several | - | - | -
MNt2pp: Manganese (Mn+2) transport in via proton symport | H+ [periplasm] + Mn2+ [periplasm] → H+ [cytosol] + Mn2+ [cytosol] | several | - | - | -
MSO3abcpp: Methanesulfonate transport via ABC system | ATP [cytosol] + H2O [cytosol] + methanesulfonate [periplasm] → ADP [cytosol] + H+ [cytosol] + methanesulfonate [cytosol] + Phosphate [cytosol] | several | - | - | -
NACtpp: Nicotinic acid uptake | Nicotinate [periplasm] → Nicotinate [cytosol] | several | - | - | -
NMNPtpp: NMN permease | NMN [periplasm] → NMN [cytosol] | several | - | - | -
NMNt7pp: NMN transport via NMN glycohydrolase | H2O [cytosol] + NMN [periplasm] → H+ [cytosol] + Nicotinamide [cytosol] + alpha-D-Ribose5-phosphate [cytosol] | several | 3.2.2.14 | - | -
OROTt2_2pp: Orotate transport via proton symport (2 H) | 2 H+ [periplasm] + Orotate [periplasm] → 2 H+ [cytosol] + Orotate [cytosol] | several | - | - | -
PA120abcpp: Phosphatidate transport via ABC system (n-C12:0, periplasm) | ATP [cytosol] + H2O [cytosol] + 1,2-didodecanoyl-sn-glycerol3-phosphate [cytosol] → ADP [cytosol] + H+ [cytosol] + Phosphate [cytosol] + 1,2-didodecanoyl-sn-glycerol3-phosphate [periplasm] | several | - | - | -
PA140abcpp: Phosphatidate transport via ABC system (n-C14:0, periplasm) | ATP [cytosol] + H2O [cytosol] + 1,2-ditetradecanoyl-sn-glycerol3-phosphate [cytosol] → ADP [cytosol] + H+ [cytosol] + Phosphate [cytosol] + 1,2-ditetradecanoyl-sn-glycerol3-phosphate [periplasm] | several | - | - | -
PA141abcpp: Phosphatidate transport via ABC system (n-C14:1, periplasm) | ATP [cytosol] + H2O [cytosol] + 1,2-ditetradec-7-enoyl-sn-glycerol3-phosphate [cytosol] → ADP [cytosol] + H+ [cytosol] + Phosphate [cytosol] + 1,2-ditetradec-7-enoyl-sn-glycerol3-phosphate [periplasm] | several | - | - | -
PA160abcpp: Phosphatidate transport via ABC system (n-C16:0, periplasm) | ATP [cytosol] + H2O [cytosol] + 1,2-dihexadecanoyl-sn-glycerol3-phosphate [cytosol] → ADP [cytosol] + H+ [cytosol] + Phosphate [cytosol] + 1,2-dihexadecanoyl-sn-glycerol3-phosphate [periplasm] | several | - | - | -
PA161abcpp: Phosphatidate transport via ABC system (n-C16:1, periplasm) | ATP [cytosol] + H2O [cytosol] + 1,2-dihexadec-9-enoyl-sn-glycerol3-phosphate [cytosol] → ADP [cytosol] + H+ [cytosol] + Phosphate [cytosol] + 1,2-dihexadec-9-enoyl-sn-glycerol3-phosphate [periplasm] | several | - | - | -
PA180abcpp: Phosphatidate transport via ABC system (n-C18:0, periplasm) | ATP [cytosol] + H2O [cytosol] + 1,2-dioctadecanoyl-sn-glycerol3-phosphate [cytosol] → ADP [cytosol] + H+ [cytosol] + Phosphate [cytosol] + 1,2-dioctadecanoyl-sn-glycerol3-phosphate [periplasm] | several | - | - | -
PA181abcpp: Phosphatidate transport via ABC system (n-C18:1, periplasm) | ATP [cytosol] + H2O [cytosol] + 1,2-dioctadec-11-enoyl-sn-glycerol3-phosphate [cytosol] → ADP [cytosol] + H+ [cytosol] + Phosphate [cytosol] + 1,2-dioctadec-11-enoyl-sn-glycerol3-phosphate [periplasm] | several | - | - | -
PACALDt2rpp: Phenylacetaldehyde reversible transport via proton symport | H+ [periplasm] + Phenylacetaldehyde [periplasm] ⇌ H+ [cytosol] + Phenylacetaldehyde [cytosol] | several | - | - | -
PE120abcpp: Phosphatidylethanolamine transport via ABC system (n-C12:0, periplasm) | ATP [cytosol] + H2O [cytosol] + phosphatidylethanolamine(didodecanoyl,n-C12:0) [cytosol] → ADP [cytosol] + H+ [cytosol] + Phosphate [cytosol] + phosphatidylethanolamine(didodecanoyl,n-C12:0) [periplasm] | several | - | - | -
PE140abcpp: Phosphatidylethanolamine transport via ABC system (n-C14:0, periplasm) | ATP [cytosol] + H2O [cytosol] + phosphatidylethanolamine(ditetradecanoyl,n-C14:0) [cytosol] → ADP [cytosol] + H+ [cytosol] + Phosphate [cytosol] + phosphatidylethanolamine(ditetradecanoyl,n-C14:0) [periplasm] | several | - | - | -
PE141abcpp: Phosphatidylethanolamine transport via ABC system (n-C14:1, periplasm) | ATP [cytosol] + H2O [cytosol] + phosphatidylethanolamine(ditetradec-7-enoyl,n-C14:1) [cytosol] → ADP [cytosol] + H+ [cytosol] + Phosphate [cytosol] + phosphatidylethanolamine(ditetradec-7-enoyl,n-C14:1) [periplasm] | several | - | - | -
PE160abcpp: Phosphatidylethanolamine transport via ABC system (n-C16:0, periplasm) | ATP [cytosol] + H2O [cytosol] + phosphatidylethanolamine(dihexadecanoyl,n-C16:0) [cytosol] → ADP [cytosol] + H+ [cytosol] + Phosphate [cytosol] + phosphatidylethanolamine(dihexadecanoyl,n-C16:0) [periplasm] | several | - | - | -
PE161abcpp: Phosphatidylethanolamine transport via ABC system (n-C16:1, periplasm) | ATP [cytosol] + H2O [cytosol] + phosphatidylethanolamine(dihexadec-9enoyl,n-C16:1) [cytosol] → ADP [cytosol] + H+ [cytosol] + Phosphate [cytosol] + phosphatidylethanolamine(dihexadec-9enoyl,n-C16:1) [periplasm] | several | - | - | -
PE180abcpp: Phosphatidylethanolamine transport via ABC system (n-C18:0, periplasm) | ATP [cytosol] + H2O [cytosol] + phosphatidylethanolamine(dioctadecanoyl,n-C18:0) [cytosol] → ADP [cytosol] + H+ [cytosol] + Phosphate [cytosol] + phosphatidylethanolamine(dioctadecanoyl,n-C18:0) [periplasm] | several | - | - | -
PE181abcpp: Phosphatidylethanolamine transport via ABC system (n-C18:1, periplasm) | ATP [cytosol] + H2O [cytosol] + phosphatidylethanolamine(dioctadec-11-enoyl,n-C18:1) [cytosol] → ADP [cytosol] + H+ [cytosol] + Phosphate [cytosol] + phosphatidylethanolamine(dioctadec-11-enoyl,n-C18:1) [periplasm] | several | - | - | -
PG120abcpp: Phosphatidylglycerol transport via ABC system (n-C12:0, periplasm) | ATP [cytosol] + H2O [cytosol] + Phosphatidylglycerol(didodecanoyl,n-C12:0) [cytosol] → ADP [cytosol] + H+ [cytosol] + Phosphate [cytosol] + Phosphatidylglycerol(didodecanoyl,n-C12:0) [periplasm] | several | - | - | -
PG140abcpp: Phosphatidylglycerol transport via ABC system (n-C14:0, periplasm) | ATP [cytosol] + H2O [cytosol] + Phosphatidylglycerol(ditetradecanoyl,n-C14:0) [cytosol] → ADP [cytosol] + H+ [cytosol] + Phosphate [cytosol] + Phosphatidylglycerol(ditetradecanoyl,n-C14:0) [periplasm] | several | - | - | -
PG141abcpp: Phosphatidylglycerol transport via ABC system (n-C14:1, periplasm) | ATP [cytosol] + H2O [cytosol] + Phosphatidylglycerol(ditetradec-7-enoyl,n-C14:1) [cytosol] → ADP [cytosol] + H+ [cytosol] + Phosphate [cytosol] + Phosphatidylglycerol(ditetradec-7-enoyl,n-C14:1) [periplasm] | several | - | - | -
PG160abcpp: Phosphatidylglycerol transport via ABC system (n-C16:0, periplasm) | ATP [cytosol] + H2O [cytosol] + Phosphatidylglycerol(dihexadecanoyl,n-C16:0) [cytosol] → ADP [cytosol] + H+ [cytosol] + Phosphate [cytosol] + Phosphatidylglycerol(dihexadecanoyl,n-C16:0) [periplasm] | several | - | - | -
PG161abcpp: Phosphatidylglycerol transport via ABC system (n-C16:1, periplasm) | ATP [cytosol] + H2O [cytosol] + Phosphatidylglycerol(dihexadec-9-enoyl,n-C16:1) [cytosol] → ADP [cytosol] + H+ [cytosol] + Phosphate [cytosol] + Phosphatidylglycerol(dihexadec-9-enoyl,n-C16:1) [periplasm] | several | - | - | -
PG180abcpp: Phosphatidylglycerol transport via ABC system (n-C18:0, periplasm) | ATP [cytosol] + H2O [cytosol] + Phosphatidylglycerol(dioctadecanoyl,n-C18:0) [cytosol] → ADP [cytosol] + H+ [cytosol] + Phosphate [cytosol] + Phosphatidylglycerol(dioctadecanoyl,n-C18:0) [periplasm] | several | - | - | -
PG181abcpp: Phosphatidylglycerol transport via ABC system (n-C18:1, periplasm) | ATP [cytosol] + H2O [cytosol] + Phosphatidylglycerol(dioctadec-11-enoyl,n-C18:1) [cytosol] → ADP [cytosol] + H+ [cytosol] + Phosphate [cytosol] + Phosphatidylglycerol(dioctadec-11-enoyl,n-C18:1) [periplasm] | several | - | - | -
PGP120abcpp: Phosphatidylglycerophosphate transport via ABC system (n-C12:0, periplasm) | ATP [cytosol] + H2O [cytosol] + Phosphatidylglycerophosphate(didodecanoyl,n-C12:0) [cytosol] → ADP [cytosol] + H+ [cytosol] + Phosphate [cytosol] + Phosphatidylglycerophosphate(didodecanoyl,n-C12:0) [periplasm] | several | - | - | -
PGP140abcpp: Phosphatidylglycerophosphate transport via ABC system (n-C14:0, periplasm) | ATP [cytosol] + H2O [cytosol] + Phosphatidylglycerophosphate(ditetradecanoyl,n-C14:0) [cytosol] → ADP [cytosol] + H+ [cytosol] + Phosphate [cytosol] + Phosphatidylglycerophosphate(ditetradecanoyl,n-C14:0) [periplasm] | several | - | - | -
PGP141abcpp: Phosphatidylglycerophosphate transport via ABC system (n-C14:1, periplasm) | ATP [cytosol] + H2O [cytosol] + Phosphatidylglycerophosphate(ditetradec-7-enoyl,n-C14:1) [cytosol] → ADP [cytosol] + H+ [cytosol] + Phosphate [cytosol] + Phosphatidylglycerophosphate(ditetradec-7-enoyl,n-C14:1) [periplasm] | several | - | - | -
PGP160abcpp: Phosphatidylglycerophosphate transport via ABC system (n-C16:0, periplasm) | ATP [cytosol] + H2O [cytosol] + Phosphatidylglycerophosphate(dihexadecanoyl,n-C16:0) [cytosol] → ADP [cytosol] + H+ [cytosol] + Phosphate [cytosol] + Phosphatidylglycerophosphate(dihexadecanoyl,n-C16:0) [periplasm] | several | - | - | -
PGP161abcpp: Phosphatidylglycerophosphate transport via ABC system (n-C16:1, periplasm) | ATP [cytosol] + H2O [cytosol] + Phosphatidylglycerophosphate(dihexadec-9-enoyl,n-C16:1) [cytosol] → ADP [cytosol] + H+ [cytosol] + Phosphate [cytosol] + Phosphatidylglycerophosphate(dihexadec-9-enoyl,n-C16:1) [periplasm] | several | - | - | -
PGP180abcpp: Phosphatidylglycerophosphate transport via ABC system (n-C18:0, periplasm) | ATP [cytosol] + H2O [cytosol] + Phosphatidylglycerophosphate(dioctadecanoyl,n-C18:0) [cytosol] → ADP [cytosol] + H+ [cytosol] + Phosphate [cytosol] + Phosphatidylglycerophosphate(dioctadecanoyl,n-C18:0) [periplasm] | several | - | - | -
PGP181abcpp: Phosphatidylglycerophosphate transport via ABC system (n-C18:1, periplasm) | ATP [cytosol] + H2O [cytosol] + Phosphatidylglycerophosphate(dioctadec-11-enoyl,n-C18:1) [cytosol] → ADP [cytosol] + H+ [cytosol] + Phosphate [cytosol] + Phosphatidylglycerophosphate(dioctadec-11-enoyl,n-C18:1) [periplasm] | several | - | - | -
PHEMEabcpp: Protoheme transport via ABC system | ATP [cytosol] + H2O [cytosol] + Protoheme [cytosol] → ADP [cytosol] + H+ [cytosol] + Phosphate [cytosol] + Protoheme [periplasm] | several | 3.6.3.41 | - | -
PHEt2rpp: L-phenylalanine reversible transport via proton symport | H+ [periplasm] + L-Phenylalanine [periplasm] ⇌ H+ [cytosol] + L-Phenylalanine [cytosol] | several | - | - | -
PNTOt4pp: Pantothenate sodium symporter | Sodium [periplasm] + (R)-Pantothenate [periplasm] → Sodium [cytosol] + (R)-Pantothenate [cytosol] | several | - | - | -
PPALtpp: Propanal transport via channel | Propanal [cytosol] ⇌ Propanal [periplasm] | several | - | - | -
PPAt4pp: Na+/Propionate symporter | Sodium [periplasm] + Propionate(n-C3:0) [periplasm] → Sodium [cytosol] + Propionate(n-C3:0) [cytosol] | several | - | - | -
PPPNt2rpp: 3-phenylpropionate transport via proton symport, reversible | H+ [periplasm] + Phenylpropanoate [periplasm] ⇌ H+ [cytosol] + Phenylpropanoate [cytosol] | several | - | - | -
PROGLYabcpp: L-Prolinylglycine (Pro-Gly) transport via ABC system | ATP [cytosol] + H2O [cytosol] + L-Prolinylglycine [periplasm] → ADP [cytosol] + H+ [cytosol] + Phosphate [cytosol] + L-Prolinylglycine [cytosol] | several | - | - | -
PROabcpp: L-proline transport via ABC system | ATP [cytosol] + H2O [cytosol] + L-Proline [periplasm] → ADP [cytosol] + H+ [cytosol] + Phosphate [cytosol] + L-Proline [cytosol] | several | - | - | -
PROt2rpp: L-proline reversible transport via proton symport | H+ [periplasm] + L-Proline [periplasm] ⇌ H+ [cytosol] + L-Proline [cytosol] | several | - | - | -
PROt4pp: Na+/Proline-L symporter | Sodium [periplasm] + L-Proline [periplasm] → Sodium [cytosol] + L-Proline [cytosol] | several | - | - | -
PSCLYSt2pp: Psicoselysine transport via proton symport | H+ [periplasm] + psicoselysine [periplasm] → H+ [cytosol] + psicoselysine [cytosol] | several | - | - | -
PTRCabcpp: Putrescine transport via ABC system | ATP [cytosol] + H2O [cytosol] + Putrescine [periplasm] → ADP [cytosol] + H+ [cytosol] + Phosphate [cytosol] + Putrescine [cytosol] | several | 3.6.3.31 | - | -
PTRCORNt7pp: Putrescine/ornithine antiporter | Ornithine [cytosol] + Putrescine [periplasm] ⇌ Putrescine [cytosol] + Ornithine [periplasm] | several | - | - | -
ARGORNt7pp: Arginine/ornithine antiporter | Ornithine [cytosol] + L-Arginine [periplasm] ⇌ L-Arginine [cytosol] + Ornithine [periplasm] | several | - | - | -
ARGAGMt7pp: Arginine/agmatine antiport | Agmatine [cytosol] + L-Arginine [periplasm] ⇌ L-Arginine [cytosol] + Agmatine [periplasm] | several | - | - | -
ARGt3pp: L-arginine transport out via proton antiport (cytoplasm to periplasm) | L-Arginine [cytosol] + H+ [periplasm] → H+ [cytosol] + L-Arginine [periplasm] | several | - | - | -
ARGabcpp: L-arginine transport via ABC system | ATP [cytosol] + H2O [cytosol] + L-Arginine [periplasm] → ADP [cytosol] + L-Arginine [cytosol] + H+ [cytosol] + Phosphate [cytosol] | several | 3.6.3.21 | - | -
ORNabcpp: Ornithine transport via ABC system | ATP [cytosol] + H2O [cytosol] + Ornithine [periplasm] → ADP [cytosol] + H+ [cytosol] + Ornithine [cytosol] + Phosphate [cytosol] | several | 3.6.3.21 | - | -
PTRCt2pp: Putrescine transport in via proton symport | H+ [periplasm] + Putrescine [periplasm] → H+ [cytosol] + Putrescine [cytosol] | several | - | - | -
PYDAMtpp: Pyridoxamine import | Pyridoxamine [periplasm] → Pyridoxamine [cytosol] | several | - | - | -
PYDXNtpp: Pyridoxine import | Pyridoxine [periplasm] → Pyridoxine [cytosol] | several | - | - | -
PYDXtpp: Pyridoxal import | Pyridoxal [periplasm] → Pyridoxal [cytosol] | several | - | - | -
QUIN2tpp: Quinate transport | Quinate [periplasm] ⇌ Quinate [cytosol] | several | - | - | -
RIBabcpp: D-ribose transport via ABC system | ATP [cytosol] + H2O [cytosol] + D-Ribose [periplasm] → ADP [cytosol] + H+ [cytosol] + Phosphate [cytosol] + D-Ribose [cytosol] | several | 3.6.3.17 | - | -
RMNtpp: L-rhamnose transport via proton symport | H+ [periplasm] + L-Rhamnose [periplasm] → H+ [cytosol] + L-Rhamnose [cytosol] | several | - | - | -
SBTptspp: D-sorbitol transport via PEP:Pyr PTS | Phosphoenolpyruvate [cytosol] + D-Sorbitol [periplasm] → Pyruvate [cytosol] + D-Sorbitol6-phosphate [cytosol] | several | - | - | -
SERt2rpp: L-serine reversible transport via proton symport | H+ [periplasm] + L-Serine [periplasm] ⇌ H+ [cytosol] + L-Serine [cytosol] | several | - | - | -
SERt4pp: L-serine via sodium symport | Sodium [periplasm] + L-Serine [periplasm] → Sodium [cytosol] + L-Serine [cytosol] | several | - | - | -
SKMt2pp: Shikimate transport in via proton symport | H+ [periplasm] + Shikimate [periplasm] → H+ [cytosol] + Shikimate [cytosol] | several | - | - | -
SUCptspp: Sucrose transport via PEP:Pyr | Phosphoenolpyruvate [cytosol] + Sucrose [periplasm] → Pyruvate [cytosol] + Sucrose6-phosphate [cytosol] | several | - | - | -
SULFACabcpp: Sulfoacetate transport via ABC system | ATP [cytosol] + H2O [cytosol] + sulfoacetate [periplasm] → ADP [cytosol] + H+ [cytosol] + Phosphate [cytosol] + sulfoacetate [cytosol] | several | - | - | -
TARTt2_3pp: D-tartrate transport via proton symport (3 H) | 3 H+ [periplasm] + D-tartrate [periplasm] → 3 H+ [cytosol] + D-tartrate [cytosol] | several | - | - | -
TAURabcpp: Taurine transport via ABC system | ATP [cytosol] + H2O [cytosol] + Taurine [periplasm] → ADP [cytosol] + H+ [cytosol] + Phosphate [cytosol] + Taurine [cytosol] | several | 3.6.3.36 | - | -
TDSR1: Thiol:disulfide reductase (DsbC) | fusedthiol:disulfideinterchangeprotein(reduced) [cytosol] + proteindisulfideisomeraseII(oxidized) [periplasm] → fusedthiol:disulfideinterchangeprotein(oxidized) [cytosol] + proteindisulfideisomeraseII(reduced) [periplasm] | several | - | - | -
TDSR2: Thiol:disulfide reductase (DsbG) | fusedthiol:disulfideinterchangeprotein(reduced) [cytosol] + periplasmicdisulfideisomerase/thiol-disulphideoxidase(oxidized) [periplasm] → fusedthiol:disulfideinterchangeprotein(oxidized) [cytosol] + periplasmicdisulfideisomerase/thiol-disulphideoxidase(reduced) [periplasm] | several | - | - | -
THMDt2pp: Thymidine transport in via proton symport | H+ [periplasm] + Thymidine [periplasm] → H+ [cytosol] + Thymidine [cytosol] | several | - | - | -
THMabcpp: Thiamine transport via ABC system | ATP [cytosol] + H2O [cytosol] + Thiamin [periplasm] → ADP [cytosol] + H+ [cytosol] + Phosphate [cytosol] + Thiamin [cytosol] | several | - | - | -
THYMt3pp: Thymine transport out via proton antiport | Thymine [cytosol] + H+ [periplasm] → H+ [cytosol] + Thymine [periplasm] | several | - | - | -
TREptspp: Trehalose transport via PEP:Pyr PTS | Phosphoenolpyruvate [cytosol] + Trehalose [periplasm] → Pyruvate [cytosol] + alpha,alpha#-Trehalose6-phosphate [cytosol] | several | 2.7.1.69 | - | -
TRPt2rpp: L-tryptophan reversible transport via proton symport | H+ [periplasm] + L-Tryptophan [periplasm] ⇌ H+ [cytosol] + L-Tryptophan [cytosol] | several | - | - | -
TYRt2rpp: L-tyrosine reversible transport via proton symport | H+ [periplasm] + L-Tyrosine [periplasm] ⇌ H+ [cytosol] + L-Tyrosine [cytosol] | several | - | - | -
URAt2pp: Uracil transport in via proton symport | H+ [periplasm] + Uracil [periplasm] → H+ [cytosol] + Uracil [cytosol] | several | - | - | -
UREAtpp: Urea transport via facilitate diffusion | Urea [periplasm] ⇌ Urea [cytosol] | several | - | - | -
URIt2pp: Uridine transport in via proton symport | H+ [periplasm] + Uridine [periplasm] → H+ [cytosol] + Uridine [cytosol] | several | - | - | -
VALabcpp: L-valine transport via ABC system | ATP [cytosol] + H2O [cytosol] + L-Valine [periplasm] → ADP [cytosol] + H+ [cytosol] + Phosphate [cytosol] + L-Valine [cytosol] | several | - | - | -
VALt2rpp: L-valine reversible transport via proton symport | H+ [periplasm] + L-Valine [periplasm] ⇌ H+ [cytosol] + L-Valine [cytosol] | several | - | - | -
XANt2pp: Xanthine transport in via proton symport | H+ [periplasm] + Xanthine [periplasm] → H+ [cytosol] + Xanthine [cytosol] | several | - | - | -
XANtpp: Xanthine reversible transport | Xanthine [periplasm] ⇌ Xanthine [cytosol] | several | - | - | -
XTSNt2rpp: Xanthosine transport via proton symport | H+ [periplasm] + Xanthosine [periplasm] ⇌ H+ [cytosol] + Xanthosine [cytosol] | several | - | - | -
XYLUt2pp: L-xylulose transport in via proton symport | H+ [periplasm] + L-Xylulose [periplasm] → H+ [cytosol] + L-Xylulose [cytosol] | several | - | - | -
XYLabcpp: D-xylose transport via ABC system | ATP [cytosol] + H2O [cytosol] + D-Xylose [periplasm] → ADP [cytosol] + H+ [cytosol] + Phosphate [cytosol] + D-Xylose [cytosol] | several | - | - | -
XYLt2pp: D-xylose transport in via proton symport | H+ [periplasm] + D-Xylose [periplasm] → H+ [cytosol] + D-Xylose [cytosol] | several | - | - | -
ARBabcpp: L-arabinose transport via ABC system | ATP [cytosol] + H2O [cytosol] + L-Arabinose [periplasm] → ADP [cytosol] + L-Arabinose [cytosol] + H+ [cytosol] + Phosphate [cytosol] | several | 3.6.3.17 | - | -
ARBt2rpp: L-arabinose transport via proton symport | L-Arabinose [periplasm] + H+ [periplasm] ⇌ L-Arabinose [cytosol] + H+ [cytosol] | several | - | - | -
ARBt3ipp: L-arabinose transport via proton antiport | L-Arabinose [cytosol] + H+ [periplasm] → H+ [cytosol] + L-Arabinose [periplasm] | several | - | - | -
CADVtpp: Lysine/Cadaverine antiporter | 1,5-Diaminopentane [cytosol] + H+ [periplasm] + L-Lysine [periplasm] → H+ [cytosol] + L-Lysine [cytosol] + 1,5-Diaminopentane [periplasm] | several | - | - | -
LYSt3pp: L-lysine transport out via proton antiport (cytoplasm to periplasm) | L-Lysine [cytosol] + H+ [periplasm] → H+ [cytosol] + L-Lysine [periplasm] | several | - | - | -
LYSabcpp: L-lysine transport via ABC system | ATP [cytosol] + H2O [cytosol] + L-Lysine [periplasm] → ADP [cytosol] + H+ [cytosol] + L-Lysine [cytosol] + Phosphate [cytosol] | several | 3.6.3.21 | - | -
LYSt2pp: L-lysine transport in via proton symport | H+ [periplasm] + L-Lysine [periplasm] → H+ [cytosol] + L-Lysine [cytosol] | several | - | - | -
CITt3pp: Citrate transport out via proton antiport | Citrate [cytosol] + H+ [periplasm] → H+ [cytosol] + Citrate [periplasm] | several | - | - | -
CITt7pp: Citrate transport via succinate antiport | Succinate [cytosol] + Citrate [periplasm] → Citrate [cytosol] + Succinate [periplasm] | several | - | - | -
SUCCt2_2pp: Succinate transport via proton symport (2 H) | 2 H+ [periplasm] + Succinate [periplasm] → 2 H+ [cytosol] + Succinate [cytosol] | several | - | - | -
SUCASPtpp: Succinate:aspartate antiporter | Succinate [cytosol] + L-Aspartate [periplasm] → L-Aspartate [cytosol] + Succinate [periplasm] | several | - | - | - Closed in the default model.
SUCCt2_3pp: Succintate transport via proton symport (3 H) | 3 H+ [periplasm] + Succinate [periplasm] → 3 H+ [cytosol] + Succinate [cytosol] | several | - | - | -
SUCCt3pp: Succinate transport out via proton antiport | Succinate [cytosol] + H+ [periplasm] → H+ [cytosol] + Succinate [periplasm] | several | - | - | -
TARTRt7pp: Tartrate/succinate antiporter | Succinate [cytosol] + L-tartrate [periplasm] ⇌ L-tartrate [cytosol] + Succinate [periplasm] | several | - | - | -
SUCFUMtpp: Succinate:fumarate antiporter | Succinate [cytosol] + Fumarate [periplasm] → Fumarate [cytosol] + Succinate [periplasm] | several | - | - | - Closed in the default model.
SUCMALtpp: Succinate:malate antiporter | Succinate [cytosol] + L-Malate [periplasm] → L-Malate [cytosol] + Succinate [periplasm] | several | - | - | - Closed in the default model.
MALt3pp: L-malate transport out via proton antiport | L-Malate [cytosol] + H+ [periplasm] → H+ [cytosol] + L-Malate [periplasm] | several | - | - | -
MALt2_2pp: Malate transport via proton symport (2 H) | 2 H+ [periplasm] + L-Malate [periplasm] → 2 H+ [cytosol] + L-Malate [cytosol] | several | - | - | -
MALt2_3pp: Malate transport via proton symport (3 H) | 3 H+ [periplasm] + L-Malate [periplasm] → 3 H+ [cytosol] + L-Malate [cytosol] | several | - | - | -
SUCTARTtpp: Succinate:D-tartrate antiporter | Succinate [cytosol] + D-tartrate [periplasm] → D-tartrate [cytosol] + Succinate [periplasm] | several | - | - | - Closed in the default model.
CRNDabcpp: D-carnitine transport via ABC system | ATP [cytosol] + H2O [cytosol] + D-Carnitine [periplasm] → ADP [cytosol] + D-Carnitine [cytosol] + H+ [cytosol] + Phosphate [cytosol] | several | - | - | -
CRNDt2rpp: D-carnitine outward transport (H+ antiport) | D-Carnitine [periplasm] + H+ [periplasm] ⇌ D-Carnitine [cytosol] + H+ [cytosol] | several | - | - | -
CRNt8pp: L-carnitine/D-carnitine antiporter | D-Carnitine [cytosol] + L-Carnitine [periplasm] → L-Carnitine [cytosol] + D-Carnitine [periplasm] | several | - | - | -
CYSabc2pp: L-cysteine export via ABC system (cytoplasm to periplasm) | ATP [cytosol] + L-Cysteine [cytosol] + H2O [cytosol] → ADP [cytosol] + H+ [cytosol] + Phosphate [cytosol] + L-Cysteine [periplasm] | several | 3.6.3.21 | - | -
CYSabcpp: L-cysteine uptake via ABC system | ATP [cytosol] + H2O [cytosol] + L-Cysteine [periplasm] → ADP [cytosol] + L-Cysteine [cytosol] + H+ [cytosol] + Phosphate [cytosol] | several | 3.6.3.21 | - | -
CYStpp: L-cysteine export via facilitated transport | L-Cysteine [cytosol] → L-Cysteine [periplasm] | several | - | - | -
FORt2pp: Formate transport via proton symport (uptake only, periplasm) | Formate [periplasm] + H+ [periplasm] → Formate [cytosol] + H+ [cytosol] | several | - | - | -
FORtppi: Formate transport via diffusion (cytoplasm to periplasm) | Formate [cytosol] → Formate [periplasm] | several | - | - | -
GTHRDabc2pp: Glutathione export via ABC system (cytoplasm to periplasm) | ATP [cytosol] + Reducedglutathione [cytosol] + H2O [cytosol] → ADP [cytosol] + H+ [cytosol] + Phosphate [cytosol] + Reducedglutathione [periplasm] | several | - | - | -
GTHRDabcpp: Reduced glutathione via ABC system | ATP [cytosol] + H2O [cytosol] + Reducedglutathione [periplasm] → ADP [cytosol] + Reducedglutathione [cytosol] + H+ [cytosol] + Phosphate [cytosol] | several | - | - | -
INDOLEt2pp: Indole transport via proton symport, irreversible | H+ [cytosol] + Indole [cytosol] → H+ [periplasm] + Indole [periplasm] | several | - | - | -
INDOLEt2rpp: Indole transport via proton symport, reversible | H+ [periplasm] + Indole [periplasm] ⇌ H+ [cytosol] + Indole [cytosol] | several | - | - | -
LCTSt3ipp: Lactose transport via proton aniport | Lactose [cytosol] + H+ [periplasm] → H+ [cytosol] + Lactose [periplasm] | several | - | - | -
LCTStpp: Lactose transport via proton symport | H+ [periplasm] + Lactose [periplasm] ⇌ H+ [cytosol] + Lactose [cytosol] | several | - | - | -
MELIBt2pp: Melibiose transport in via symport | H+ [periplasm] + Melibiose [periplasm] → H+ [cytosol] + Melibiose [cytosol] | several | - | - | -
MELIBt3ipp: Melibiose transport in via antiport | Melibiose [cytosol] + H+ [periplasm] → H+ [cytosol] + Melibiose [periplasm] | several | - | - | -
SPMDabcpp: Spermidine transport via ABC system | ATP [cytosol] + H2O [cytosol] + Spermidine [periplasm] → ADP [cytosol] + H+ [cytosol] + Phosphate [cytosol] + Spermidine [cytosol] | several | 3.6.3.31 | - | -
SPMDt3pp: Spermidine transport out via proton antiport | Spermidine [cytosol] + H+ [periplasm] → H+ [cytosol] + Spermidine [periplasm] | several | - | - | -
THRabcpp: L-threonine transport via ABC system | ATP [cytosol] + H2O [cytosol] + L-Threonine [periplasm] → ADP [cytosol] + H+ [cytosol] + Phosphate [cytosol] + L-Threonine [cytosol] | several | - | - | -
THRt2pp: L-threonine efflux transport via proton antiport | L-Threonine [cytosol] + H+ [periplasm] → H+ [cytosol] + L-Threonine [periplasm] | several | - | - | -
THRt2rpp: L-threonine reversible transport via proton symport | H+ [periplasm] + L-Threonine [periplasm] ⇌ H+ [cytosol] + L-Threonine [cytosol] | several | - | - | -
THRt4pp: L-threonine  via sodium symport | Sodium [periplasm] + L-Threonine [periplasm] → Sodium [cytosol] + L-Threonine [cytosol] | several | - | - | -